Acylglycerides metabolism in Homo sapiens
Subsystem of blankName (saracardoso/Metabolic_Models), a genome-scale metabolic model of Homo sapiens. It holds 21 reactions and 39 genes.

1. MAR00001, EC 3.1.1.34, 3.1.1.23
   chylomicron => chylomicron remnant + 77243 TAG-chylomicron pool  (extracellular)
   Genes: MGLL or ABHD12 or SDC1 or HSPG2 or ABHD6 or LPL or GPIHBP1
   Evidence: PMID 3942763, 1279089, 5057882, 8728311, 16200213 Closed in the default model.

2. MAR00002, EC 3.1.1.34
   H2O + TAG-chylomicron pool => 1,2-diacylglycerol-chylomicron pool + fatty acid-chylomicron pool  (extracellular)
   Genes: LPL Closed in the default model.

3. MAR00003, EC 3.1.1.3
   1,2-diacylglycerol-chylomicron pool + H2O => 1-acylglycerol-chylomicron pool + fatty acid-chylomicron pool  (extracellular)
   Genes: PNPLA4 or LIPE or PNPLA3 or LIPG or AADAC or DAGLA or DAGLB or LIPC or CEL or PNLIP or PNPLA2 or LIPF or PNLIPRP1 or PNLIPRP3 or PNLIPRP2
   Evidence: PMID 11040182, 1379598, 11812220, 15224187 Closed in the default model.

4. MAR00005, EC 3.1.1.23
   1-acylglycerol-chylomicron pool + H2O => glycerol + fatty acid-chylomicron pool  (cytosol)
   Genes: MGLL or ABHD12 or ABHD6
   Evidence: PMID 2318975, 15272052, 8526865, 889853, 9341166 Closed in the default model.

5. MAR00449, EC 1.1.5.3
   FAD + sn-glycerol-3-phosphate => DHAP + FADH2  (mitochondria)
   Genes: GPD2
   Evidence: PMID 7821823, 8687421, 8163052 Closed in the default model.

6. MAR00668, EC 3.1.1.3
   1,2-diacylglycerol-LD-PI pool + H2O => 1-acylglycerol-LD-PI pool + H+ + fatty acid pool  (cytosol)
   Genes: PNPLA4 or LIPE or PNPLA3 or LIPG or AADAC or DAGLA or DAGLB or LIPC or CEL or PNLIP or PNPLA2 or LIPF or PNLIPRP1 or PNLIPRP3 or PNLIPRP2
   Evidence: PMID 11812220, 15224187

7. MAR00683, EC 3.1.1.23
   1-acylglycerol-LD-PI pool + H2O => glycerol + H+ + fatty acid pool  (cytosol)
   Genes: MGLL or ABHD12 or ABHD6
   Evidence: PMID 15272052, 8526865, 889853, 9341166

8. MAR00669, EC 3.1.1.3
   1,2-diacylglycerol-LD-PC pool + H2O => 1-acylglycerol-LD-PC pool + H+ + fatty acid pool  (cytosol)
   Genes: PNPLA4 or LIPE or PNPLA3 or LIPG or AADAC or DAGLA or DAGLB or LIPC or CEL or PNLIP or PNPLA2 or LIPF or PNLIPRP1 or PNLIPRP3 or PNLIPRP2
   Evidence: PMID 11812220, 15224187

9. MAR00680, EC 3.1.1.23
   1-acylglycerol-LD-PC pool + H2O => glycerol + H+ + fatty acid pool  (cytosol)
   Genes: MGLL or ABHD12 or ABHD6
   Evidence: PMID 15272052, 8526865, 889853, 9341166 Closed in the default model.

10. MAR00670, EC 3.1.1.3
   1,2-diacylglycerol-LD-PE pool + H2O => 1-acylglycerol-LD-PE pool + H+ + fatty acid pool  (cytosol)
   Genes: PNPLA4 or LIPE or PNPLA3 or LIPG or AADAC or DAGLA or DAGLB or LIPC or CEL or PNLIP or PNPLA2 or LIPF or PNLIPRP1 or PNLIPRP3 or PNLIPRP2
   Evidence: PMID 11812220, 15224187

11. MAR00681, EC 3.1.1.23
   1-acylglycerol-LD-PE pool + H2O => glycerol + H+ + fatty acid pool  (cytosol)
   Genes: MGLL or ABHD12 or ABHD6
   Evidence: PMID 15272052, 8526865, 889853, 9341166 Closed in the default model.

12. MAR00671, EC 3.1.1.3
   1,2-diacylglycerol-LD-PS pool + H2O => 1-acylglycerol-LD-PS pool + H+ + fatty acid pool  (cytosol)
   Genes: PNPLA4 or LIPE or PNPLA3 or LIPG or AADAC or DAGLA or DAGLB or LIPC or CEL or PNLIP or PNPLA2 or LIPF or PNLIPRP1 or PNLIPRP3 or PNLIPRP2
   Evidence: PMID 11812220, 15224187

13. MAR00682, EC 3.1.1.23
   1-acylglycerol-LD-PS pool + H2O => glycerol + H+ + fatty acid pool  (cytosol)
   Genes: MGLL or ABHD12 or ABHD6
   Evidence: PMID 15272052, 8526865, 889853, 9341166 Closed in the default model.

14. MAR00672, EC 3.1.1.3
   1,2-diacylglycerol-LD-SM pool + H2O => 1-acylglycerol-LD-SM pool + H+ + fatty acid pool  (cytosol)
   Genes: PNPLA4 or LIPE or PNPLA3 or LIPG or AADAC or DAGLA or DAGLB or LIPC or CEL or PNLIP or PNPLA2 or LIPF or PNLIPRP1 or PNLIPRP3 or PNLIPRP2
   Evidence: PMID 11812220, 15224187

15. MAR00684, EC 3.1.1.23
   1-acylglycerol-LD-SM pool + H2O => glycerol + H+ + fatty acid pool  (cytosol)
   Genes: MGLL or ABHD12 or ABHD6
   Evidence: PMID 15272052, 8526865, 889853, 9341166 Closed in the default model.

16. MAR07588, EC 2.3.1.42
   DHAP + acyl-CoA pool => acylglycerone-phosphate + CoA  (cytosol)
   Genes: GNPAT

17. MAR00604, EC 2.7.1.107
   1,2-diacylglycerol-LD-TAG pool + ATP => ADP + H+ + phosphatidate-LD-TAG pool  (cytosol)
   Genes: DGKG or DGKA or DGKD or DGKH or DGKB or DGKQ or DGKZ or DGKE or DGKI or DGKK Closed in the default model.

18. MAR00605, EC 2.3.1.20, 2.3.1.22
   1,2-diacylglycerol-LD-TAG pool + acyl-CoA pool => CoA + TAG-LD pool  (cytosol)
   Genes: DGAT2 or MOGAT3 or MOGAT1 or MOGAT2 or DGAT1
   Evidence: PMID 9789033 Closed in the default model.

19. MAR00665, EC 3.1.1.3
   H2O + TAG-LD pool => 1,2-diacylglycerol-LD-TAG pool + H+ + fatty acid pool  (cytosol)
   Genes: PNPLA4 or LIPE or PNPLA3 or LIPG or AADAC or DAGLA or DAGLB or LIPC or CEL or PNLIP or PNPLA2 or LIPF or PNLIPRP1 or PNLIPRP3 or PNLIPRP2
   Evidence: PMID 11812220, 15224187 Closed in the default model.

20. MAR00667, EC 3.1.1.3
   1,2-diacylglycerol-LD-TAG pool + H2O => 1-acylglycerol-LD-TG1 pool + H+ + fatty acid pool  (cytosol)
   Genes: PNPLA4 or LIPE or PNPLA3 or LIPG or AADAC or DAGLA or DAGLB or LIPC or CEL or PNLIP or PNPLA2 or LIPF or PNLIPRP1 or PNLIPRP3 or PNLIPRP2
   Evidence: PMID 11812220, 15224187

21. MAR00679, EC 3.1.1.23
   1-acylglycerol-LD-TG1 pool + H2O => glycerol + H+ + fatty acid pool  (cytosol)
   Genes: MGLL or ABHD12 or ABHD6
   Evidence: PMID 15272052, 8526865, 889853, 9341166 Closed in the default model.

Genes: MGLL, ABHD12, SDC1, HSPG2, ABHD6, LPL, GPIHBP1, PNPLA4, LIPE, PNPLA3, LIPG, AADAC, DAGLA, DAGLB, LIPC, CEL, PNLIP, PNPLA2, LIPF, PNLIPRP1, PNLIPRP3, PNLIPRP2, GPD2, DGKG, DGKA, DGKD, DGKH, DGKB, DGKQ, DGKZ, DGKE, DGKI, DGKK, DGAT2, MOGAT3, MOGAT1, MOGAT2, DGAT1, GNPAT